One subsystem of 1496.2547.PATRIC.KEGGprot.bhi (csbl/cdifficile_diet_interactions), a genome-scale metabolic model of an organism or community that the file does not name: 8 reactions and 27 genes.
The model file names no subsystems; reactions are grouped by the subsystem or pathway that their identifiers have in BiGG, VMH, KEGG or MetaCyc, so a group may be only a fragment of its pathway.
Gene identifiers with a prefix, such as cdf:CD630_21170, appear to be sequence matches in KEGG and can belong to other species.

1. Hydrogen selenide:NADP+ oxidoreductase, EC 1.8.1.-, 1.8.1.9
   Selenite + 3 NADPH + 4 H+ ⇌ Selenide + 3 H2O + 3 NADP  (cytosol)
   Genes: cdf:CD630_21170 or pdc:CDIF630_01876 or chy:CHY_0560 or mcht:MCHIJ_41150 or mkr:MKOR_10210 or cdf:CD630_23560

2. Selenide,Water Dikinase, EC 2.7.9.3
   H2O + ATP + Selenide ⇌ Phosphate + AMP + H+ + Selenophosphate  (cytosol)
   Genes: cdc:CD196_2341

3. Selenocysteine synthase, EC 2.9.1.1
   Selenophosphate + L-Seryl-tRNA(Sec) ⇌ L-Selenocysteinyl-tRNA(Sec) + Phosphate + 2 H+  (cytosol)
   Genes: cdc:CD196_2340 or cdc:CD196_3455

4. methaneselenol:NADP+ oxidoreductase, EC 1.8.1.9
   Methylselenic acid + 2 NADPH + 3 H+ ⇌ 2 H2O + 2 NADP + Methaneselenol  (cytosol)
   Genes: cdf:CD630_21170 or pdc:CDIF630_01876 or chy:CHY_0560 or mcht:MCHIJ_41150 or mkr:MKOR_10210 or cdf:CD630_23560

5. Selenomethionine methanethiol-lyase (deaminating), EC 4.4.1.1, 4.4.1.11
   Selenomethionine + H2O ⇌ Methaneselenol + NH3 + 2-Oxobutyrate  (cytosol)
   Genes: cdf:CD630_35770 or cdc:CD196_3369 or cbi:CLJ_B0032

6. Selenocystathionine L-homocysteine-lyase (deaminating), EC 4.4.1.8
   Selenocystathionine + H2O ⇌ Selenohomocysteine + NH3 + Pyruvate  (cytosol)
   Genes: fpe:Ferpe_0257 or cdc:CD196_2330 or cdc:CD196_3217 or cdc:CD196_1806 or cdc:CD196_2817 or cdc:CD196_2537 or cdc:CD196_2575

7. 5-methyltetrahydropteroyltri-L-glutamate:L-selenohomocysteine Se-methyltransferase, EC 2.1.1.13, 2.1.1.14
   5-Methyltetrahydropteroyltri-L-glutamate + Selenohomocysteine ⇌ Tetrahydropteroyltri-L-glutamate + Selenomethionine  (cytosol)
   Genes: cdc:CD196_3388 or eel:EUBELI_01383

8. ATP:selenate adenylyltransferase, EC 2.7.7.4
   Selenate + ATP ⇌ Adenylylselenate + PPi  (cytosol)
   Genes: ebi:EbC_35320 or cace:CACET_c13400 or azz:DEW08_13305 or dvn:HQ394_03370 or age:AA314_06455 or siw:GH266_22410

Subsystem: Selenocompound metabolism